One subsystem of AGORA2 Staphylococcus epidermidis VCU105, a genome-scale metabolic model of Staphylococcus epidermidis VCU105, version 2.01: 25 reactions and 12 genes.

1. Chorismate pyruvate lyase, EC 4.1.3.40
   chorismate => 4-hydroxybenzoate + Pyruvate  (cytosol)

2. Hydroxybenzoate octaprenyltransferase, EC 2.5.1.39
   4-hydroxybenzoate + all-trans-Octaprenyl diphosphate => 3-Octaprenyl-4-hydroxybenzoate + Diphosphate  (cytosol)

3. Octaprenyl-hydroxybenzoate decarboxylase, EC 4.1.1.-
   3-Octaprenyl-4-hydroxybenzoate + H+ => 2-Octaprenylphenol + CO2  (cytosol)

4. 2-Octaprenylphenol hydroxylase (anaerobic)
   2-Octaprenylphenol + 2 ATP + 3 H2O + NAD+ => 2-Octaprenyl-6-hydroxyphenol + 2 ADP + 3 H+ + NADH + 2 phosphate  (cytosol)

5. 2-octaprenyl-6-hydroxyphenol methylase, EC 2.1.1.222, 2.1.1.64
   2-Octaprenyl-6-hydroxyphenol + S-Adenosyl-L-methionine => 2-Octaprenyl-6-methoxyphenol + S-Adenosyl-L-homocysteine + H+  (cytosol)

6. 2-octaprenyl-6-methoxyphenol hydroxylase (anaerobic), EC 1.14.13.-
   2-Octaprenyl-6-methoxyphenol + 2 ATP + 3 H2O + NAD+ => 2-Octaprenyl-6-methoxy-1,4-benzoquinol + 2 ADP + 3 H+ + NADH + 2 phosphate  (cytosol)

7. 2-Octaprenyl-6-methoxy-benzoquinol methylase, EC 2.1.1.201
   2-Octaprenyl-6-methoxy-1,4-benzoquinol + S-Adenosyl-L-methionine => 2-Octaprenyl-3-methyl-6-methoxy- 1,4-benzoquinol + S-Adenosyl-L-homocysteine + H+  (cytosol)

8. 2-Octaprenyl-3-methyl-6-methoxy-1,4-benzoquinol hydroxylase (anaerobic), EC 1.14.13.-
   2-Octaprenyl-3-methyl-6-methoxy- 1,4-benzoquinol + 2 ATP + 3 H2O + NAD+ => 2-Octaprenyl-3-methyl-5-hydroxy-6-methoxy-1,4-benzoquinol + 2 ADP + 3 H+ + NADH + 2 phosphate  (cytosol)

9. 3-Dimethylubiquinonol 3-methyltransferase, EC 2.1.1.64
   2-Octaprenyl-3-methyl-5-hydroxy-6-methoxy-1,4-benzoquinol + S-Adenosyl-L-methionine => S-Adenosyl-L-homocysteine + H+ + Ubiquinol-8  (cytosol)

10. S-adenosylmethione,2-demthylmenaquinone methyltransferase (menaquinone 7)
   S-Adenosyl-L-homocysteine + Menaquinol 7 + NADP+ => 2-Demethylmenaquinone 7 + S-Adenosyl-L-methionine + NADPH  (cytosol)

11. 1,4-dihydroxy-2-naphthoate polyprenyltransferase, EC 2.5.1.74
   2-Demethylmenaquinone 7 + CO2 + NADH + Diphosphate => 1,4-Dihydroxy-2-naphthoate + all-trans-Heptaprenyl diphosphate + NAD+  (cytosol)

12. 1,4-dihydroxy-2-naphthoate octaprenyltransferase (EC 2.5.1.74)
   1,4-Dihydroxy-2-naphthoate + Phytyl diphosphate <=> CO2 + Demethylphylloquinone + H+ + Diphosphate  (cytosol)
   Genes: EQW00_RS08930 [WP_001831680.1]

13. 1,4-dihydroxy-2-naphthoate octaprenyltransferase
   1,4-Dihydroxy-2-naphthoate + all-trans-Octaprenyl diphosphate => 2-Demethylmenaquinone 8 + CO2 + H+ + Diphosphate  (cytosol)
   Genes: 904328.3.1190.peg

14. S-adenosylmethione:2-demthylmenaquinone methyltransferase (menaquinone 8)
   2-Demethylmenaquinone 8 + S-Adenosyl-L-methionine <=> S-Adenosyl-L-homocysteine + H+ + Menaquinone 8  (cytosol)
   Genes: 904328.3.1821.peg

15. 1,4-dihydroxy-2-naphthoate octaprenyltransferase, EC 2.5.1.74
   1,4-Dihydroxy-2-naphthoate + H+ + all-trans-Octaprenyl diphosphate => 2-Demethylmenaquinol 8 + CO2 + Diphosphate  (cytosol)
   Genes: EQW00_RS08930 [WP_001831680.1]

16. S-adenosylmethione:2-demthylmenaquinole methyltransferase (menaquinone 8), EC 2.1.1.163
   2-Demethylmenaquinol 8 + S-Adenosyl-L-methionine => S-Adenosyl-L-homocysteine + H+ + Menaquinol 8  (cytosol)

17. 2 succinyl 6 hydroxy 2 4 cyclohexadiene 1 carboxylate synthase, EC 4.2.99.20, 2.2.1.9
   2-Oxoglutarate + H+ + Isochorismate <=> 2-Succinyl-6-hydroxy-2,4-cyclohexadiene-1-carboxylate + CO2 + Pyruvate  (cytosol)

18. O-succinylbenzoate-CoA synthase, EC 4.2.1.-
   2-Succinyl-6-hydroxy-2,4-cyclohexadiene-1-carboxylate => H2O + o-Succinylbenzoate  (cytosol)
   Genes: 904328.3.1032.peg

19. o-succinylbenzoate-CoA ligase, EC 6.2.1.26
   ATP + CoA + o-Succinylbenzoate => AMP + Diphosphate + O-Succinylbenzoyl-CoA  (cytosol)
   Genes: 904328.3.1033.peg

20. 1,4-dihydroxy-2-naphthoyl-CoA synthase
   H+ + O-Succinylbenzoyl-CoA => 1,4-Dihydroxy-2-naphthoyl-CoA + H2O  (cytosol)
   Genes: SEVCU105_RS04700

21. 1,4-dihydroxy-2-naphthoyl-CoA hydrolase
   1,4-Dihydroxy-2-naphthoyl-CoA + H2O => CoA + 1,4-Dihydroxy-2-naphthoate + H+  (cytosol)
   Genes: 904328.3.1289.peg

22. naphthoate synthase, EC 4.1.3.36
   O-Succinylbenzoyl-CoA => CoA + 1,4-Dihydroxy-2-naphthoate  (cytosol)
   Genes: 904328.3.1186.peg

23. isochorismate synthase, EC 5.4.99.6
   chorismate <=> Isochorismate  (cytosol)
   Genes: 904328.3.1189.peg

24. 2-succinyl-5-enolpyruvyl-6-hydroxy-3-cyclohexene-1-carboxylic-acid synthase, EC 2.2.1.9
   2-Oxoglutarate + H+ + Isochorismate => 2-Succinyl-5-enolpyruvyl-6-hydroxy-3-cyclohexene-1-carboxylate + CO2  (cytosol)
   Genes: 904328.3.1188.peg

25. 2-succinyl-6-hydroxy-2,4-cyclohexadiene-1-carboxylate synthase, EC 4.2.99.20
   2-Succinyl-5-enolpyruvyl-6-hydroxy-3-cyclohexene-1-carboxylate => 2-Succinyl-6-hydroxy-2,4-cyclohexadiene-1-carboxylate + Pyruvate  (cytosol)
   Genes: 904328.3.299.peg or 904328.3.1187.peg

Subsystem: Ubiquinone and other terpenoid-quinone biosynthesis